Organism: Bos taurus
Category: Metabolic
Propagated by homology from PW034536

## Summary
A triglyceride (TG, triacylglycerol, TAG, or triacylglyceride) is an ester derived from glycerol and three fatty acids. Triglycerides are the main constituents of body fat in humans and other animals, as well as vegetable fat. They are also present in the blood to enable the bidirectional transference of adipose fat and blood glucose from the liver, and are a major component of human skin oils (Wikipedia). De novo biosynthesis of triglycerides is also known as the phosphatidic acid pathway, and it is mainly associated with the liver and adipose tissue. All membrane-localized enzymes are coloured dark green in the image. First, dihydroxyacetone phosphate (or glycerone phosphate) from glycolysis is used by the cytosolic enzyme glycerol-3-phosphate dehydrogenase [NAD(+)] to synthesize sn-glycerol 3-phosphate. Second, the mitochondrial outer membrane enzyme glycerol-3-phosphate acyltransferase esterifies an acyl-group to the sn-1 position of sn-glycerol 3-phosphate to form 1-acyl-sn-glycerol 3-phosphate (lysophosphatidic acid or LPA). The next three steps are localized to the endoplasmic reticulum membrane. The enzyme 1-acyl-sn-glycerol-3-phosphate acyltransferase converts LPA into phosphatidic acid (1,2-diacyl-sn-glycerol 3-phosphate) by esterifying an acyl-group to the sn-2 position of the glycerol backbone. Next, magnesium-dependent phosphatidate phosphatase catalyzes the conversion of phosphatidic acid into diacylglycerol. Last, the enzyme diacylglycerol O-acyltransferase synthesizes triacylglycerol from diacylglycerol and a fatty acyl-CoA.

## Proteins
Glycerol-3-phosphate dehydrogenase [NAD(+)], cytoplasmic (GPD1, Q5EA88); Dihydroxyacetone phosphate acyltransferase (GNPAT, A4IF87); Lipin 1 (LPIN1, E1BPE8); Diacylglycerol O-acyltransferase 1 (DGAT1, Q8MK44); 1-acyl-sn-glycerol-3-phosphate acyltransferase alpha (AGPAT1, Q95JH2)

## Metabolites
Anteisotridecanoyl-CoA; Coenzyme A; DG(20:0/13:0/0:0); Dihydroxyacetone phosphate; Eicosanoyl-CoA; Glycerol 3-phosphate; Hydrogen Ion; LPA(20:0/0:0); NAD; NADH; PA(20:0/13:0); Phosphate; TG(20:0/13:0/a-13:0); Tridecanoyl-CoA; Water

## Steps
1. NADH + Dihydroxyacetone phosphate + Hydrogen Ion => NAD + Glycerol 3-phosphate; enzyme: Glycerol-3-phosphate dehydrogenase [NAD(+)], cytoplasmic (GPD1)
2. Eicosanoyl-CoA + Glycerol 3-phosphate => Coenzyme A + LPA(20:0/0:0); enzyme: Dihydroxyacetone phosphate acyltransferase (GNPAT)
3. Transport: LPA(20:0/0:0) [Mitochondrial Outer Membrane] => LPA(20:0/0:0) [Endoplasmic Reticulum Membrane]
4. LPA(20:0/0:0) + Tridecanoyl-CoA => Coenzyme A + PA(20:0/13:0); enzyme: 1-acyl-sn-glycerol-3-phosphate acyltransferase alpha (AGPAT1)
5. Water + PA(20:0/13:0) => Phosphate + DG(20:0/13:0/0:0); enzyme: Lipin 1 (LPIN1)
6. Anteisotridecanoyl-CoA + DG(20:0/13:0/0:0) => Coenzyme A + TG(20:0/13:0/a-13:0); enzyme: Diacylglycerol O-acyltransferase 1 (DGAT1)

## Linked pathways
Glycolysis via Dihydroxyacetone phosphate

## References
PMID 8944226

Pathway: De Novo Triacylglycerol Biosynthesis TG(20:0/13:0/a-13:0) (SMP0109102, PW110145)